# Cardiolipin Biosynthesis CL(18:1(9Z)/22:5(7Z,10Z,13Z,16Z,19Z)/20:4(5Z,8Z,11Z,14Z)/18:4(6Z,9Z,12Z,15Z)) (SMP0655237)

Organism: Rattus norvegicus
Category: Metabolite Pathway / Metabolic

## Description
Cardiolipin (CL) is an important component of the inner mitochondrial membrane where it constitutes about 20% of the total lipid composition. It is essential for the optimal function of numerous enzymes that are involved in mitochondrial energy metabolism (Wikipedia). Cardiolipin biosynthesis occurs mainly in the mitochondria, but there also exists an alternative synthesis route for CDP-diacylglycerol that takes place in the endoplasmic reticulum. This second route may supplement this pathway. All membrane-localized enzymes are coloured dark green in the image. First, dihydroxyacetone phosphate (or glycerone phosphate) from glycolysis is used by the cytosolic enzyme glycerol-3-phosphate dehydrogenase [NAD(+)] to synthesize sn-glycerol 3-phosphate. Second, the mitochondrial outer membrane enzyme glycerol-3-phosphate acyltransferase esterifies an acyl-group to the sn-1 position of sn-glycerol 3-phosphate to form 1-acyl-sn-glycerol 3-phosphate (lysophosphatidic acid or LPA). Third, the enzyme 1-acyl-sn-glycerol-3-phosphate acyltransferase converts LPA into phosphatidic acid (PA or 1,2-diacyl-sn-glycerol 3-phosphate) by esterifying an acyl-group to the sn-2 position of the glycerol backbone. PA is then transferred to the inner mitochondrial membrane to continue cardiolipin synthesis. Fourth, magnesium-dependent phosphatidate cytidylyltransferase catalyzes the conversion of PA into CDP-diacylglycerol. Fifth, CDP-diacylglycerol--glycerol-3-phosphate 3-phosphatidyltransferase synthesizes phosphatidylglycerophosphate (PGP). Sixth, phosphatidylglycerophosphatase and protein-tyrosine phosphatase dephosphorylates PGP to form phosphatidylglycerol (PG). Last, cardiolipin synthase catalyzes the synthesis of cardiolipin by transferring a phosphatidyl group from a second CDP-diacylglycerol to PG. It requires a divalent metal cation cofactor.

## References
PMID 15057822, PMID 22673903, PMID 15489334, PMID 15632090